Phenylalanine metabolism in Saccharomyces cerevisiae S288C
Subsystem of The Consensus Genome-Scale Metabolic Model of Yeast (hongzhonglu/digital_cell_course), a genome-scale metabolic model of Saccharomyces cerevisiae S288C. It holds 6 reactions and 10 genes.

1. aldehyde dehydrogenase (2-phenylethanol, NAD), EC 1.1.1.1
   H+ + NADH + phenylacetaldehyde => 2-phenylethanol + NAD  (mitochondrion)
   Genes: ADH4 [YGL256W] or ADH3 [YMR083W]
   Evidence: PMID 12499363
   KEGG R02611; MetaNetX MNXR95722

2. phenylpyruvate decarboxylase, EC 4.1.1.43
   H+ + keto-phenylpyruvate => CO2 + phenylacetaldehyde  (cytoplasm)
   Genes: ARO10 [YDR380W]
   Evidence: PMID 12902239
   KEGG R01377; MetaNetX MNXR125761
   Note: MetaNetX ID curated (PR #220)

3. aldehyde dehydrogenase (2-phenylethanol, NAD), EC 1.1.1.-, 1.1.1.1, 1.1.1.284
   H+ + NADH + phenylacetaldehyde => 2-phenylethanol + NAD  (cytoplasm)
   Genes: ADH5 [YBR145W] or SFA1 [YDL168W] or ADH1 [YOL086C]
   Evidence: PMID 12702265
   KEGG R02611; MetaNetX MNXR95722

4. aldehyde dehydrogenase (2-phenylethanol, NADP), EC 1.1.1.2
   H+ + NADPH + phenylacetaldehyde => 2-phenylethanol + NADP(+)  (cytoplasm)
   Genes: ADH7 [YCR105W] or ADH6 [YMR318C]
   Evidence: PMID 11742541, 12423374
   MetaNetX MNXR95723

5. aldehyde dehydrogenase (phenylacetaldehyde, NAD), EC 1.2.1.3
   H2O + NAD + phenylacetaldehyde => 2 H+ + NADH + phenylacetic acid  (cytoplasm)
   Genes: ALD3 [YMR169C] or ALD2 [YMR170C]
   Evidence: PMID 8801420
   KEGG R02536; MetaNetX MNXR95743

6. R06790
   H+ + phenylacetic acid => 4-hydroxyphenyl acetate  (cytoplasm)
   KEGG R06790; MetaNetX MNXR139469
   Note: metabolites observed in metabolomics data (PR #156) | MetaNetX ID curated (PR #220)